Pathway: Biosynthesis of secondary metabolites - Pyramidobacter sp. YE332 (part 2 of 2)
KEGG pathway pyy01110
Organism: Pyramidobacter sp. YE332 (Prokaryotes > Bacteria > Synergistota > Pyramidobacter)
Projected from a reference pathway through KEGG orthologs, so not all of it need apply to this organism.

Further reactions:
trans,trans-Farnesyl diphosphate <=> di-trans,poly-cis-Undecaprenyl diphosphate. trans,trans-Farnesyl diphosphate + 8 Isopentenyl diphosphate <=> di-trans,poly-cis-Undecaprenyl diphosphate + 8 Diphosphate (R06447, EC 2.5.1.31). Catalysed by undecaprenyl diphosphate synthase: uppS (RAH42_06590).
Acyl-carrier protein + Malonyl-CoA <=> Malonyl-[acyl-carrier protein]. Malonyl-CoA + Acyl-carrier protein <=> CoA + Malonyl-[acyl-carrier protein] (R01626, EC 2.3.1.39). Catalysed by [acyl-carrier-protein] S-malonyltransferase: fabD (RAH42_08175).
Malonyl-CoA <=> Dodecanoyl-[acyl-carrier protein]. Malonyl-CoA + Acetyl-CoA <=> Dodecanoyl-[acyl-carrier protein] (R11671). Catalysed by 3-oxoacyl-[acyl-carrier protein] reductase: fabG (RAH42_08170); [acyl-carrier-protein] S-malonyltransferase: fabD.
L-Aspartate <=> Oxaloacetate. L-Aspartate + 2-Oxoglutarate <=> Oxaloacetate + L-Glutamate (R00355, EC 2.6.1.1). Catalysed by aspartate aminotransferase: RAH42_00435, RAH42_02875, RAH42_03685, RAH42_07545.
Oxaloacetate <=> Phosphoenolpyruvate. ATP + Oxaloacetate <=> ADP + Phosphoenolpyruvate + CO2 (R00341, EC 4.1.1.49). Catalysed by phosphoenolpyruvate carboxykinase (ATP): RAH42_02605.
Pyruvate <=> Phosphoenolpyruvate. ATP + Pyruvate + H2O <=> AMP + Phosphoenolpyruvate + Orthophosphate (R00199, EC 2.7.9.2). Catalysed by pyruvate, water dikinase: ppsA (RAH42_05790).
Pyruvate <=> Phosphoenolpyruvate. ATP + Pyruvate <=> ADP + Phosphoenolpyruvate (R00200, EC 2.7.1.40). Catalysed by pyruvate kinase: pyk (RAH42_08400).
Pyruvate <=> Acetyl-CoA. Pyruvate + CoA + NAD+ <=> Acetyl-CoA + CO2 + NADH + H+ (R00209, EC 1.2.1.104). Catalysed by dihydrolipoyl dehydrogenase: RAH42_02125, lpdA; pyruvate dehydrogenase E2 component (dihydrolipoyllysine-residue acetyltransferase): RAH42_08440.
Pyruvate <=> Acetyl-CoA. 2 Reduced ferredoxin + Acetyl-CoA + CO2 + 2 H+ <=> 2 Oxidized ferredoxin + Pyruvate + CoA (R01196, EC 1.2.7.1, 1.2.7.11). Catalysed by 2-oxoglutarate/2-oxoacid ferredoxin oxidoreductase subunit alpha: vorB (RAH42_05645), RAH42_08075; 2-oxoglutarate/2-oxoacid ferredoxin oxidoreductase subunit beta: RAH42_05640, RAH42_08070; pyruvate-ferredoxin/flavodoxin oxidoreductase: nifJ (RAH42_05670), nifJ (RAH42_08750).
L-Tyrosine <=> 3-(4-Hydroxyphenyl)pyruvate. L-Tyrosine + 2-Oxoglutarate <=> 3-(4-Hydroxyphenyl)pyruvate + L-Glutamate (R00734, EC 2.6.1.1, 2.6.1.9). Catalysed by aspartate aminotransferase: RAH42_00435, RAH42_02875, RAH42_03685, RAH42_07545; histidinol-phosphate aminotransferase: hisC.
Dimethylallyl diphosphate <=> tRNA containing 6-isopentenyladenosine. Dimethylallyl diphosphate + tRNA adenine <=> Diphosphate + tRNA containing 6-isopentenyladenosine (R01122, EC 2.5.1.75). Catalysed by tRNA dimethylallyltransferase: miaA (RAH42_06970).
Dimethylallyl diphosphate <=> 1-Hydroxy-2-methyl-2-butenyl 4-diphosphate. Dimethylallyl diphosphate + 2 Oxidized ferredoxin + H2O <=> 1-Hydroxy-2-methyl-2-butenyl 4-diphosphate + 2 Reduced ferredoxin + 2 H+ (R08210, EC 1.17.7.4). Catalysed by 4-hydroxy-3-methylbut-2-en-1-yl diphosphate reductase: ispH.
2-Oxoglutarate <=> Succinyl-CoA. 2 Reduced ferredoxin + Succinyl-CoA + CO2 + 2 H+ <=> 2 Oxidized ferredoxin + 2-Oxoglutarate + CoA (R01197, EC 1.2.7.11, 1.2.7.3). Catalysed by 2-oxoglutarate/2-oxoacid ferredoxin oxidoreductase subunit alpha: vorB, RAH42_08075; 2-oxoglutarate/2-oxoacid ferredoxin oxidoreductase subunit beta: RAH42_05640, RAH42_08070; 2-oxoglutarate ferredoxin oxidoreductase subunit delta: RAH42_05650, RAH42_08080; 2-oxoglutarate ferredoxin oxidoreductase subunit gamma: RAH42_05630, RAH42_08065.
2-Oxoglutarate <=> Succinyl-CoA. 2-Oxoglutarate + CoA + NAD+ <=> Succinyl-CoA + CO2 + NADH + H+ (R08549, EC 1.2.1.105). Catalysed by dihydrolipoyl dehydrogenase: RAH42_02125, lpdA.
L-Glutamate <=> 2-Oxoglutarate. 2 L-Glutamate + NADP+ <=> L-Glutamine + 2-Oxoglutarate + NADPH + H+ (R00114, EC 1.4.1.13). Catalysed by glutamate synthase (NADPH) small chain: gltA (RAH42_08030).
L-Glutamate <=> L-Glutamyl 5-phosphate. ATP + L-Glutamate <=> ADP + L-Glutamyl 5-phosphate (R00239, EC 2.7.2.11). Catalysed by glutamate 5-kinase: proB (RAH42_06240).
Uroporphyrinogen I <=> Coproporphyrinogen I. Uroporphyrinogen I <=> Coproporphyrinogen I + 4 CO2 (R04972, EC 4.1.1.37). Catalysed by uroporphyrinogen decarboxylase: RAH42_04320.
3-Phospho-D-glycerate <=> 3-Phospho-D-glyceroyl phosphate. ATP + 3-Phospho-D-glycerate <=> ADP + 3-Phospho-D-glyceroyl phosphate (R01512, EC 2.7.2.3). Catalysed by phosphoglycerate kinase: RAH42_09035.
3-Phospho-D-glycerate <=> 3-Phosphonooxypyruvate. 3-Phospho-D-glycerate + NAD+ <=> 3-Phosphonooxypyruvate + NADH + H+ (R01513, EC 1.1.1.95). Catalysed by D-3-phosphoglycerate dehydrogenase / 2-oxoglutarate reductase: RAH42_01995, RAH42_05255, RAH42_09735.
L-Serine <=> Pyruvate. L-Serine <=> Pyruvate + Ammonia (R00220, EC 4.3.1.17). Catalysed by L-serine dehydratase: sdaAA (RAH42_09230), sdaAB (RAH42_09235), sdaAA (RAH42_12015), sdaAA (RAH42_12020).
L-Serine <=> O-Phospho-L-serine. O-Phospho-L-serine + H2O <=> L-Serine + Orthophosphate (R00582, EC 3.1.3.3). Catalysed by phosphoserine phosphatase: RAH42_05625.
L-Cystathionine <=> L-Homocysteine. L-Cystathionine + H2O <=> L-Homocysteine + Ammonia + Pyruvate (R01286, EC 4.4.1.13). Catalysed by cysteine-S-conjugate beta-lyase: RAH42_02675.
L-Homocysteine <=> L-Methionine. 5-Methyltetrahydrofolate + L-Homocysteine <=> Tetrahydrofolate + L-Methionine (R00946, EC 2.1.1.13). Catalysed by 5-methyltetrahydrofolate--homocysteine methyltransferase: RAH42_09210.
2-(2'-Methylthio)ethylmalic acid <=> 3-(2'-Methylthio)ethylmalic acid (R08620, EC 4.2.1.170). Catalysed by 3-isopropylmalate/(R)-2-methylmalate dehydratase large subunit: RAH42_03800, RAH42_10175.
D-Glycerate <=> 2-Phospho-D-glycerate. D-Glycerate + ATP <=> 2-Phospho-D-glycerate + ADP (R08572, EC 2.7.1.165). Catalysed by glycerate 2-kinase: RAH42_00440, RAH42_02455.
2-Phospho-D-glycerate <=> Phosphoenolpyruvate. 2-Phospho-D-glycerate <=> Phosphoenolpyruvate + H2O (R00658, EC 4.2.1.11). Catalysed by enolase 1/2/3: eno (RAH42_11270).
2-Phospho-D-glycerate <=> 3-Phospho-D-glycerate (R01518, EC 5.4.2.11). Catalysed by 2,3-bisphosphoglycerate-dependent phosphoglycerate mutase: RAH42_01650, gpmA (RAH42_05935).
Ammonia <=> Carbamoyl phosphate. ATP + Ammonia + HCO3- <=> ADP + Carbamoyl phosphate + H2O (R00150, EC 2.7.2.2). Catalysed by carbamate kinase: arcC (RAH42_00625).
Ammonia <=> L-Glutamine. L-Glutamine + H2O <=> L-Glutamate + Ammonia (R00256, EC 3.5.1.2, 6.3.5.5). Catalysed by carbamoyl-phosphate synthase large subunit: carB; carbamoyl-phosphate synthase small subunit: RAH42_04865; phosphoribosylformylglycinamidine synthase subunit PurQ / glutaminase: purQ (RAH42_08590).
L-Proline <=> (S)-1-Pyrroline-5-carboxylate. L-Proline + NAD+ <=> (S)-1-Pyrroline-5-carboxylate + NADH + H+ (R01248, EC 1.5.1.2). Catalysed by pyrroline-5-carboxylate reductase: RAH42_08120.
L-Proline <=> (S)-1-Pyrroline-5-carboxylate. L-Proline + NADP+ <=> (S)-1-Pyrroline-5-carboxylate + NADPH + H+ (R01251, EC 1.5.1.2). Catalysed by pyrroline-5-carboxylate reductase: RAH42_08120.
CDP-diacylglycerol <=> Phosphatidylserine. CDP-diacylglycerol + L-Serine <=> CMP + Phosphatidylserine (R01800, EC 2.7.8.8). Catalysed by CDP-diacylglycerol---serine O-phosphatidyltransferase: pssA (RAH42_07455).
Phosphatidylserine <=> Phosphatidylethanolamine. Phosphatidylserine <=> Phosphatidylethanolamine + CO2 (R02055, EC 4.1.1.65). Catalysed by phosphatidylserine decarboxylase: RAH42_07450.
Phosphatidate <=> CDP-diacylglycerol. CTP + Phosphatidate <=> Diphosphate + CDP-diacylglycerol (R01799, EC 2.7.7.41). Catalysed by phosphatidate cytidylyltransferase: RAH42_06585.
Phosphatidate <=> 1-Acyl-sn-glycerol 3-phosphate. Phosphatidate + CoA <=> 1-Acyl-sn-glycerol 3-phosphate + Acyl-CoA (R02241, EC 2.3.1.51). Catalysed by 1-acyl-sn-glycerol-3-phosphate acyltransferase: RAH42_06020.
1,2-Diacyl-sn-glycerol <=> Phosphatidate. ATP + 1,2-Diacyl-sn-glycerol <=> ADP + Phosphatidate (R02240, EC 2.7.1.107). Catalysed by diacylglycerol kinase (ATP): RAH42_01190.
L-Glutamate 5-semialdehyde <=> L-Glutamyl 5-phosphate. L-Glutamate 5-semialdehyde + Orthophosphate + NADP+ <=> L-Glutamyl 5-phosphate + NADPH + H+ (R03313, EC 1.2.1.41). Catalysed by glutamate-5-semialdehyde dehydrogenase: RAH42_06235.
sn-Glycerol 3-phosphate <=> Glycerone phosphate. sn-Glycerol 3-phosphate + NAD+ <=> Glycerone phosphate + NADH + H+ (R00842, EC 1.1.1.94). Catalysed by glycerol-3-phosphate dehydrogenase (NAD(P)+): RAH42_06120.
sn-Glycerol 3-phosphate <=> Glycerone phosphate. sn-Glycerol 3-phosphate + NADP+ <=> Glycerone phosphate + NADPH + H+ (R00844, EC 1.1.1.94). Catalysed by glycerol-3-phosphate dehydrogenase (NAD(P)+): RAH42_06120.
sn-Glycerol 3-phosphate <=> Glycerone phosphate. sn-Glycerol 3-phosphate + FAD <=> Glycerone phosphate + FADH2 (R00848, EC 1.1.5.3). Catalysed by glycerol-3-phosphate dehydrogenase: RAH42_09945.
sn-Glycerol 3-phosphate <=> 1-Acyl-sn-glycerol 3-phosphate. Acyl phosphate + sn-Glycerol 3-phosphate <=> 1-Acyl-sn-glycerol 3-phosphate + Orthophosphate (R12241, EC 2.3.1.275). Catalysed by acyl phosphate:glycerol-3-phosphate acyltransferase: plsY (RAH42_06265).
D-Ribulose 5-phosphate <=> D-Xylulose 5-phosphate (R01529, EC 5.1.3.1). Catalysed by ribulose-phosphate 3-epimerase: rpe (RAH42_01135).
D-Fructose 6-phosphate <=> D-Fructose 1,6-bisphosphate. ATP + D-Fructose 6-phosphate <=> ADP + D-Fructose 1,6-bisphosphate (R00756, EC 2.7.1.11). Catalysed by 6-phosphofructokinase 1: pfkA (RAH42_05450).
D-Fructose 1,6-bisphosphate <=> Glycerone phosphate + D-Glyceraldehyde 3-phosphate (R01068, EC 4.1.2.13). Catalysed by fructose-bisphosphate aldolase, class II: RAH42_10140.
D-Glyceraldehyde 3-phosphate <=> Glycerone phosphate (R01015, EC 5.3.1.1). Catalysed by triosephosphate isomerase (TIM): tpiA (RAH42_05265).
D-Glyceraldehyde 3-phosphate <=> 3-Phospho-D-glyceroyl phosphate. D-Glyceraldehyde 3-phosphate + Orthophosphate + NAD+ <=> 3-Phospho-D-glyceroyl phosphate + NADH + H+ (R01061, EC 1.2.1.12). Catalysed by glyceraldehyde 3-phosphate dehydrogenase (phosphorylating): gap (RAH42_09040).
D-Glyceraldehyde 3-phosphate + D-Fructose 6-phosphate <=> D-Erythrose 4-phosphate + D-Xylulose 5-phosphate. D-Fructose 6-phosphate + D-Glyceraldehyde 3-phosphate <=> D-Erythrose 4-phosphate + D-Xylulose 5-phosphate (R01067, EC 2.2.1.1). Catalysed by transketolase: RAH42_05345.
D-Glyceraldehyde 3-phosphate + Sedoheptulose 7-phosphate <=> D-Xylulose 5-phosphate + D-Ribose 5-phosphate. Sedoheptulose 7-phosphate + D-Glyceraldehyde 3-phosphate <=> D-Ribose 5-phosphate + D-Xylulose 5-phosphate (R01641, EC 2.2.1.1). Catalysed by transketolase: RAH42_05345.
D-Glyceraldehyde 3-phosphate + Sedoheptulose 7-phosphate <=> D-Erythrose 4-phosphate + D-Fructose 6-phosphate. Sedoheptulose 7-phosphate + D-Glyceraldehyde 3-phosphate <=> D-Erythrose 4-phosphate + D-Fructose 6-phosphate (R08575, EC 2.2.1.2). Catalysed by transaldolase: tal (RAH42_11845).
D-Fructose 6-phosphate <=> D-Fructose 1,6-bisphosphate. D-Fructose 1,6-bisphosphate + H2O <=> D-Fructose 6-phosphate + Orthophosphate (R00762, EC 3.1.3.11). Catalysed by fructose-1,6-bisphosphatase II: glpX (RAH42_06050).
L-2-Aminoadipate <=> 2-Oxoadipate. L-2-Aminoadipate + 2-Oxoglutarate <=> 2-Oxoadipate + L-Glutamate (R01939, EC 2.6.1.39). Catalysed by 2-aminoadipate transaminase: RAH42_00005, RAH42_03645, RAH42_10985, RAH42_12785.
2-Oxoadipate <=> Glutaryl-CoA. 2-Oxoadipate + CoA + NAD+ <=> Glutaryl-CoA + CO2 + NADH + H+ (R01933, EC 1.2.1.-). Catalysed by dihydrolipoyl dehydrogenase: RAH42_02125, lpdA.
Agmatine <=> Putrescine. Agmatine + H2O <=> Putrescine + Urea (R01157, EC 3.5.3.11). Catalysed by agmatinase: speB (RAH42_11885).
Prephenate <=> 3-(4-Hydroxyphenyl)pyruvate. Prephenate + NAD+ <=> 3-(4-Hydroxyphenyl)pyruvate + CO2 + NADH + H+ (R01728, EC 1.3.1.12). Catalysed by prephenate dehydrogenase: RAH42_01425.
(S)-Malate <=> Fumarate. (S)-Malate <=> Fumarate + H2O (R01082, EC 4.2.1.2). Catalysed by fumarate hydratase, class II: fumC (RAH42_09955).
D-Glucose 1-phosphate <=> alpha-D-Glucose 6-phosphate (R00959, EC 5.4.2.2). Catalysed by phosphoglucomutase: RAH42_05115; phosphomannomutase / phosphoglucomutase: RAH42_08260.
alpha-D-Glucose 6-phosphate <=> beta-D-Glucose 6-phosphate (R02739, EC 5.3.1.9). Catalysed by glucose-6-phosphate isomerase: RAH42_08020.
alpha-D-Glucose 6-phosphate <=> beta-D-Fructose 6-phosphate (R02740, EC 5.3.1.9). Catalysed by glucose-6-phosphate isomerase: RAH42_08020.
alpha-D-Glucose 6-phosphate <=> D-Fructose 6-phosphate (R13199, EC 5.3.1.9). Catalysed by glucose-6-phosphate isomerase: RAH42_08020.
D-Glucose 1-phosphate <=> D-Glucose 6-phosphate (R08639, EC 5.4.2.2). Catalysed by phosphoglucomutase: RAH42_05115; phosphomannomutase / phosphoglucomutase: RAH42_08260.
D-Glucose 6-phosphate <=> D-Glucose. ATP + D-Glucose <=> ADP + D-Glucose 6-phosphate (R00299, EC 2.7.1.2). Catalysed by glucokinase: RAH42_12085.
D-Glucose 6-phosphate <=> D-Fructose 6-phosphate (R00771, EC 5.3.1.9). Catalysed by glucose-6-phosphate isomerase: RAH42_08020.
Starch <=> D-Glucose 1-phosphate. Starch + Orthophosphate <=> Amylose + D-Glucose 1-phosphate (R02111, EC 2.4.1.1). Catalysed by glycogen phosphorylase/synthase: glgP (RAH42_02990).
Starch <=> Maltose + Dextrin. Starch <=> Dextrin + Maltose (R02112, EC 3.2.1.1). Catalysed by alpha-amylase: RAH42_02995.
Maltodextrin <=> Maltose. Maltodextrin + H2O <=> Maltose (R11262, EC 3.2.1.1). Catalysed by alpha-amylase: RAH42_02995.
Succinate <=> Fumarate. Quinone + Succinate <=> Hydroquinone + Fumarate (R02164, EC 1.3.5.1). Catalysed by succinate dehydrogenase flavoprotein subunit: RAH42_04490; succinate dehydrogenase iron-sulfur subunit: RAH42_04485.
Succinate <=> Succinyl-CoA. Succinyl-CoA + Acetate <=> Acetyl-CoA + Succinate (R10343, EC 2.8.3.18). Catalysed by succinyl-CoA:acetate CoA-transferase: RAH42_01770.
L-Threonine <=> Glycine. L-Threonine <=> Glycine + Acetaldehyde (R00751, EC 4.1.2.48). Catalysed by threonine aldolase: RAH42_00480, RAH42_09255.
dTDP-3-methyl-4-oxo-alpha-D-ribopyranose <=> dTDP-madurosamine (R11467). Catalysed by aminotransferase: RAH42_07160.
Aminofructose 6-phosphate <=> Iminoerythrose 4-phosphate. Aminofructose 6-phosphate + D-Ribose 5-phosphate <=> Iminoerythrose 4-phosphate + Sedoheptulose 7-phosphate (R06590, EC 2.2.1.1). Catalysed by transketolase: RAH42_05345.
AMP <=> ADP. ATP + AMP <=> 2 ADP (R00127, EC 2.7.4.3). Catalysed by adenylate kinase: RAH42_04150.
IMP <=> 1-(5'-Phosphoribosyl)-5-formamido-4-imidazolecarboxamide. IMP + H2O <=> 1-(5'-Phosphoribosyl)-5-formamido-4-imidazolecarboxamide (R01127, EC 3.5.4.10). Catalysed by phosphoribosylaminoimidazolecarboxamide formyltransferase / IMP cyclohydrolase: purH (RAH42_08610).
IMP <=> Xanthosine 5'-phosphate. IMP + NAD+ + H2O <=> Xanthosine 5'-phosphate + NADH + H+ (R01130, EC 1.1.1.205). Catalysed by IMP dehydrogenase: RAH42_11535.
Xanthosine 5'-phosphate <=> Xanthine. Xanthosine 5'-phosphate + Diphosphate <=> Xanthine + 5-Phospho-alpha-D-ribose 1-diphosphate (R02142, EC 2.4.2.8). Catalysed by hypoxanthine phosphoribosyltransferase: hpt (RAH42_08145).
Xanthosine 5'-phosphate <=> Xanthosine. Xanthosine 5'-phosphate + H2O <=> Xanthosine + Orthophosphate (R02719, EC 3.1.3.5). Catalysed by 5'-nucleotidase / UDP-sugar diphosphatase: RAH42_07360.
Xanthosine <=> Xanthine. Xanthosine + Orthophosphate <=> Xanthine + alpha-D-Ribose 1-phosphate (R02297, EC 2.4.2.1). Catalysed by purine-nucleoside phosphorylase: RAH42_06935.
L-Asparagine <=> L-Aspartate. L-Asparagine + H2O <=> L-Aspartate + Ammonia (R00485, EC 3.5.1.1). Catalysed by L-asparaginase: RAH42_08875, RAH42_10845.
5-Phosphoribosylamine <=> 5-Phospho-alpha-D-ribose 1-diphosphate. 5-Phosphoribosylamine + Diphosphate + L-Glutamate <=> L-Glutamine + 5-Phospho-alpha-D-ribose 1-diphosphate + H2O (R01072, EC 2.4.2.14). Catalysed by amidophosphoribosyltransferase: RAH42_01085.
beta-D-Glucose <=> beta-D-Glucose 6-phosphate. ATP + beta-D-Glucose <=> ADP + beta-D-Glucose 6-phosphate (R01600, EC 2.7.1.2). Catalysed by glucokinase: RAH42_12085.
Apo-[acyl-carrier protein] <=> Acyl-carrier protein. CoA + Apo-[acyl-carrier protein] <=> Adenosine 3',5'-bisphosphate + Acyl-carrier protein (R01625, EC 2.7.8.7). Catalysed by holo-[acyl-carrier protein] synthase: acpS (RAH42_08100).
alpha-D-Glucose <=> alpha-D-Glucose 6-phosphate. ATP + alpha-D-Glucose <=> ADP + alpha-D-Glucose 6-phosphate (R01786, EC 2.7.1.2). Catalysed by glucokinase: RAH42_12085.
5-Phosphoribosylamine <=> 5'-Phosphoribosylglycinamide. ATP + 5-Phosphoribosylamine + Glycine <=> ADP + Orthophosphate + 5'-Phosphoribosylglycinamide (R04144, EC 6.3.4.13). Catalysed by phosphoribosylamine---glycine ligase: purD (RAH42_08615).
5'-Phosphoribosylglycinamide <=> 5'-Phosphoribosyl-N-formylglycinamide. 10-Formyltetrahydrofolate + 5'-Phosphoribosylglycinamide <=> Tetrahydrofolate + 5'-Phosphoribosyl-N-formylglycinamide (R04325, EC 2.1.2.2). Catalysed by phosphoribosylglycinamide formyltransferase 1: purN (RAH42_08605).
5'-Phosphoribosyl-N-formylglycinamide <=> 2-(Formamido)-N1-(5'-phosphoribosyl)acetamidine. ATP + 5'-Phosphoribosyl-N-formylglycinamide + L-Glutamine + H2O <=> ADP + Orthophosphate + 2-(Formamido)-N1-(5'-phosphoribosyl)acetamidine + L-Glutamate (R04463, EC 6.3.5.3). Catalysed by phosphoribosylformylglycinamidine synthase subunit PurS: purS (RAH42_08585); phosphoribosylformylglycinamidine synthase subunit PurQ / glutaminase: purQ; phosphoribosylformylglycinamidine synthase subunit PurL: purL (RAH42_08595).
2-(Formamido)-N1-(5'-phosphoribosyl)acetamidine <=> Aminoimidazole ribotide. ATP + 2-(Formamido)-N1-(5'-phosphoribosyl)acetamidine <=> ADP + Orthophosphate + Aminoimidazole ribotide (R04208, EC 6.3.3.1). Catalysed by phosphoribosylformylglycinamidine cyclo-ligase: purM (RAH42_08600).
5-Carboxyamino-1-(5-phospho-D-ribosyl)imidazole <=> 1-(5-Phospho-D-ribosyl)-5-amino-4-imidazolecarboxylate (R07405, EC 5.4.99.18). Catalysed by 5-(carboxyamino)imidazole ribonucleotide mutase: purE (RAH42_08620).
1-(5-Phospho-D-ribosyl)-5-amino-4-imidazolecarboxylate <=> 1-(5'-Phosphoribosyl)-5-amino-4-(N-succinocarboxamide)-imidazole. ATP + 1-(5-Phospho-D-ribosyl)-5-amino-4-imidazolecarboxylate + L-Aspartate <=> ADP + Orthophosphate + 1-(5'-Phosphoribosyl)-5-amino-4-(N-succinocarboxamide)-imidazole (R04591, EC 6.3.2.6). Catalysed by phosphoribosylaminoimidazole-succinocarboxamide synthase: RAH42_01500.
1-(5'-Phosphoribosyl)-5-amino-4-(N-succinocarboxamide)-imidazole <=> 1-(5'-Phosphoribosyl)-5-amino-4-imidazolecarboxamide. 1-(5'-Phosphoribosyl)-5-amino-4-(N-succinocarboxamide)-imidazole <=> Fumarate + 1-(5'-Phosphoribosyl)-5-amino-4-imidazolecarboxamide (R04559, EC 4.3.2.2). Catalysed by adenylosuccinate lyase: purB (RAH42_06055).
1-(5'-Phosphoribosyl)-5-amino-4-imidazolecarboxamide <=> 1-(5'-Phosphoribosyl)-5-formamido-4-imidazolecarboxamide. 10-Formyltetrahydrofolate + 1-(5'-Phosphoribosyl)-5-amino-4-imidazolecarboxamide <=> Tetrahydrofolate + 1-(5'-Phosphoribosyl)-5-formamido-4-imidazolecarboxamide (R04560, EC 2.1.2.3). Catalysed by phosphoribosylaminoimidazolecarboxamide formyltransferase / IMP cyclohydrolase: purH.
UDP-glucose <=> Amylose. UDP-glucose + Amylose <=> UDP + Amylose (R00292, EC 2.4.1.11). Catalysed by glycogen phosphorylase/synthase: glgP.
D-Fructose <=> D-Fructose 6-phosphate. ATP + D-Fructose <=> ADP + D-Fructose 6-phosphate (R00760, EC 2.7.1.4). Catalysed by fructokinase: RAH42_03920.
Enzyme N6-(dihydrolipoyl)lysine + NAD+ <=> Enzyme N6-(lipoyl)lysine + NADH + H+ (R07618, EC 1.8.1.4). Catalysed by dihydrolipoyl dehydrogenase: RAH42_02125, lpdA.

Other genes on the map:
plsX (RAH42_08185): phosphate acyltransferase PlsX [K03621; EC 2.3.1.274]

Modules complete in this genome:
Histidine biosynthesis, PRPP => histidine (M00026)
